Vanee2010 - Genome-scale metabolic model of Cryptosporidium hominis (iNV213) (maureencarey/paradigm): Glycerophospholipid metabolism
Organism: an organism or community that the file does not name
25 reactions.
The model file names no subsystems; reactions are grouped by the subsystem or pathway that their identifiers have in BiGG, VMH, KEGG or MetaCyc, so a group may be only a fragment of its pathway.

1. Phosphatidate cytidylyltransferase (R_CDSm)
   ctp + h + pa_hs => cdpdag_hs + ppi  (mitochondria)

2. Choline-phosphate cytidylyltransferase (R_CPCTDTX), EC 2.7.7.15
   ctp + h + ntm2amep => cmpntm2amep + ppi  (cytoplasm)

3. Diacylglycerol phosphate kinase (homo sapiens) (R_DAGK_hs)
   atp + dag_hs <=> adp + h + pa_hs  (cytoplasm)

4. Phosphatidate cytidylyltransferase (R_CDS)
   ctp + h + pa_hs => cdpdag_hs + ppi  (cytoplasm)

5. Phosphatidylinositol synthase (Homo sapiens) (R_CDIPTr)
   cdpdag_hs + inost <=> cmp + h + pail_hs  (cytoplasm)

6. Phosphatidylinositol 4-kinase (R_PIK4)
   atp + pail_hs => adp + h + pail4p_hs  (cytoplasm)

7. Phosphatidylinositol 4-phosphate 5-kinase (R_PI4P5K)
   atp + pail4p_hs => adp + h + pail45p_hs  (cytoplasm)

8. Phosphatidyl-CMP: glycerophosphate phosphatidyltransferase (R_PGPPT)
   cdpdag_hs + glyc3p => cmp + h + pgp_hs  (cytoplasm)

9. Diacylglycerol phosphate kinase (homo sapiens) (R_DAGKn_hs)
   atp + dag_hs <=> adp + h + pa_hs  (nucleus)

10. Ethanolamine-phosphate cytidylyltransferase (R_EPCTX), EC 2.7.7.14
   2ameph + ctp + h => cmp2amep + ppi  (cytoplasm)

11. Glycerol 3 phosphate dehydrogenase  NAD (R_G3PD1ir), EC 1.1.1.8, 1.1.1.94
   dhap + h + nadh => glyc3p + nad  (cytoplasm)

12. Glycerophosphodiester phosphodiesterase (Glycerophosphoethanolamine) (R_GPDDA2), EC 3.1.4.2, 3.1.4.46
   g3pe + h2o => etha + glyc3p + h  (cytoplasm)

13. Ethanolamine kinase (R_ETHAK), EC 2.7.1.82
   atp + etha => adp + ethamp + h  (cytoplasm)

14. Phosphoethanolamine cytidyltransferase (R_PETHCT), EC 2.7.7.14
   ctp + ethamp + h => cdpea + ppi  (cytoplasm)

15. Phosphatidylserine synthase homo sapiens (R_PSSA2_hs)
   pe_hs + ser-L <=> etha + ps_hs  (cytoplasm)

16. Phosphatidylserine synthase homo sapiens (R_PSSA1_hs)
   pchol_hs + ser-L <=> chol + ps_hs  (cytoplasm)

17. Choline kinase (R_CHOLK), EC 2.7.1.32
   atp + chol => adp + cholp + h  (cytoplasm)

18. Choline phosphate phosphatase (R_CHLP), EC 3.1.3.75
   cholp + h2o => chol + pi  (cytoplasm)

19. Choline phosphate cytididyltransferase (R_CHLPCTD), EC 2.7.7.15
   cholp + ctp + h => cdpchol + ppi  (cytoplasm)

20. Glycerophosphodiester phosphodiesterase (Glycerophosphoserine) (R_GPDDA3), EC 3.1.4.46
   g3ps + h2o => glyc3p + h + ser-L  (cytoplasm)

21. Glycerophosphodiester phosphodiesterase (Glycerophosphoglycerol) (R_GPDDA4), EC 3.1.4.46
   g3pg + h2o => glyc3p + glyc + h  (cytoplasm)

22. Glycerophosphodiester phosphodiesterase (Glycerophosphoinositol) (R_GPDDA5), EC 3.1.4.44
   g3pi + h2o => glyc3p + h + inost  (cytoplasm)

23. Phospholipase A2 (R_PLA2_2)
   h2o + pchol_hs => Rtotal2 + h + lpchol_hs  (cytoplasm)

24. Lysophospholipase (R_LPASE)
   h2o + lpchol_hs => Rtotal + g3pc + h  (cytoplasm)

25. Glycerophosphodiester phosphodiesterase (Glycerophosphocholine) (R_GPDDA1), EC 3.1.4.2, 3.1.4.46
   g3pc + h2o => chol + glyc3p + h  (cytoplasm)